EMBL GEMs Campylobacter coli aerotolerant OR12: Vitamins and Cofactor Biosynthesis
Organism: Campylobacter coli aerotolerant OR12
6 reactions and 5 genes.
The model file names no subsystems; reactions are grouped by the subsystem or pathway that their identifiers have in BiGG, VMH, KEGG or MetaCyc, so a group may be only a fragment of its pathway.

1. Acyl Carrier Protein Synthase (ACPS), EC 3.6.1.-
   CoA + H2O => 2 H+ + Pantetheine 4'-phosphate + Adenosine 3',5'-bisphosphate  (cytosol)
   Genes: acpS [WP_002779165_1]

2. Futalosine synthase (FUTS)
   Chorismate + H+ + IMP + Phosphoenolpyruvate => CO2 + 2 Phosphate + Pyruvate + Futalosine  (cytosol)

3. Futalosine hydrolase (FUTH), EC 3.2.2.26
   H2O + Futalosine => Hypoxanthine + De-hypoxanthine futalosine  (cytosol)

4. Dehypoxanthinylfutalosine cyclase (DHXFUTC)
   2 S-Adenosyl-L-methionine + 2 Flavodoxin reduced + De-hypoxanthine futalosine => 2 5'-Deoxyadenosine + 2 Flavodoxin semi oxidized + 2 L-Methionine + Cyclic de-hypoxanthine futalosine  (cytosol)
   Genes: FOC43_RS05145 [WP_002778468_1] or WP_002797334.1

5. 1,4-dihydroxy-6-naphthoate synthase (DHNAS)
   Cyclic de-hypoxanthine futalosine => 1,4-Dihydroxy-2-naphthoate + D-Glyceraldehyde  (cytosol)
   Genes: FOC43_RS07055 [WP_002779415_1]

6. Phosphopantothenate-cysteine ligase (PPNCL), EC 6.3.2.5
   D-4'-Phosphopantothenate + CTP + L-Cysteine => N-((R)-4-Phosphopantothenoyl)-L-cysteine + CDP + H+ + Phosphate  (cytosol)
   Genes: WP_002776744.1